Path2Models BMID000000142490: Porphyrin and chlorophyll metabolism
Organism: Escherichia coli O7:K1 str. CE10
29 reactions and 26 genes.
The model assigns no subsystems; reactions are grouped by the KEGG pathway of their KEGG reaction, so a group may be only a fragment of its pathway. Arrows are two-way because the pipeline did not curate directions.

reaction | equation | compartment | EC | gene rule | PMID
MNXR59751_i: Bilirubin beta-diglucuronide glucuronosohydrolase | bis(beta-glucosyluronate)bilirubin + 2 H2O + 3 AH2 ⇌ 2 D-glucopyranuronate + 3 an oxidized electron acceptor + D-Urobilinogen | intracellular | 1.-.-.-, 3.2.1.31 | CE10_1889 | -
MNXR55622_i: protoheme IX farnesyltransferase | H2O + heme b + Farnesyl diphosphate ⇌ diphosphate(3-) + ferroheme o | intracellular | 2.5.1.- | CE10_0399 | -
MNXR48752_i: L-glutamate:tRNA(Glu) ligase (AMP-forming) | ATP + L-glutamate + tRNA(Glu) ⇌ diphosphate(3-) + AMP + L-glutamyl-tRNA(Glu) | intracellular | 6.1.1.17, 6.1.1.24 | CE10_2781 | -
MNXR48203_i: L-glutamate-semialdehyde: NADP+ oxidoreductase(L-glutamyl-tRNA(Glu)-forming) | H(+) + NADPH + L-glutamyl-tRNA(Glu) ⇌ (S)-4-amino-5-oxopentanoic acid zwitterion + NADP(+) + tRNA(Glu) | intracellular | 1.2.1.70 | CE10_1386 | -
MNXR2422_i: (S)-4-Amino-5-oxopentanoate 4,5-aminomutase | 5-aminolevulinate ⇌ (S)-4-amino-5-oxopentanoic acid zwitterion | intracellular | 5.4.3.8 | CE10_0158 | -
MNXR356_i: R05222 | H(+) + GTP + adenosylcobinamide phosphate(1-) ⇌ diphosphate(3-) + adenosylcobinamide-GDP | intracellular | 2.7.7.62 | CE10_2284 | -
MNXR496_i: R05223 | H(+) + GMP(3-) + adenosylcobalamin ⇌ adenosylcobinamide-GDP + alpha-ribazole | intracellular | 2.7.8.26 | CE10_2283 | -
MNXR4671_i: R04594 | alpha-ribazole + phosphate ⇌ alpha-ribazole 5'-phosphate(2-) + H2O | intracellular | 3.1.3.73 | CE10_0636 | -
MNXR3837_i: Nicotinate-nucleotide:dimethylbenzimidazole phospho-D-ribosyltransferase | H(+) + alpha-ribazole 5'-phosphate(2-) + nicotinate ⇌ 5,6-dimethylbenzimidazole + nicotinate beta-D-ribonucleotide | intracellular | 2.4.2.21 | CE10_2282 | -
MNXR55401_i: protoheme ferro-lyase (protoporphyrin-forming) | 2 H(+) + heme b ⇌ Fe(2+) + Protoporphyrin | intracellular | 4.99.1.1 | CE10_0447 | -
MNXR2250_i: Fe(II):oxygen oxidoreductase | 4 H(+) + 4 Fe(2+) + dioxygen ⇌ 4 Fe(3+) + 2 H2O | intracellular | 1.16.3.1 | CE10_2190 | -
MNXR55914_i: S-Adenosyl-L-methionine:uroporphyrin-III C-methyltransferase | H(+) + 2 H(+) + siroheme ⇌ Fe(2+) + sirohydrochlorin | intracellular | 4.99.1.4 | CE10_3891 | -
MNXR32398_i: S-Adenosyl-L-methionine:uroporphyrin-III C-methyltransferase | H(+) + NADH(2-) + sirohydrochlorin ⇌ NAD(+) + dihydrosirohydrochlorin | intracellular | 1.3.1.76, 2.1.1.107 | CE10_3891 | -
MNXR32574_i: S-adenosyl-L-methionine:uroporphyrin-III C-methyltransferase | H(+) + 2 S-adenosyl-L-homocysteine + dihydrosirohydrochlorin ⇌ 2 S-adenosyl-L-methionine + uroporphyrinogen III(8-) | intracellular | 2.1.1.107 | CE10_3891 or CE10_4447 | -
MNXR1273_i: coproporphyrinogen-III:S-adenosyl-L-methionine oxidoreductase(decarboxylating) | 2 CO(2) + 2 5'-deoxyadenosine + protoporphyrinogen(2-) + 2 L-methionine zwitterion ⇌ 2 S-adenosyl-L-methionine + coproporphyrinogen III(4-) | intracellular | 1.3.99.22 | CE10_3397 or CE10_4046 or CE10_4528 or CE10_2819 | -
MNXR1272_i: Coproporphyrinogen:oxygen oxidoreductase(decarboxylating) | 2 H(+) + dioxygen + coproporphyrinogen III(4-) ⇌ 2 CO(2) + 2 H2O + protoporphyrinogen(2-) | intracellular | 1.3.3.3 | CE10_2819 or CE10_3397 or CE10_4046 or CE10_4528 | -
MNXR5288_i: Uroporphyrinogen-III carboxy-lyase | 4 H(+) + uroporphyrinogen III(8-) ⇌ 4 CO(2) + coproporphyrinogen III(4-) | intracellular | 4.1.1.37 | CE10_4677 | -
MNXR5289_i: Uroporphyrinogen I carboxy-lyase | 4 H(+) + uroporphyrinogen I ⇌ 4 CO(2) + coproporphyrinogen I | intracellular | 4.1.1.37 | CE10_4677 | -
MNXR61165_i: protoporphyrinogen IX:menaquinone oxidoreductase | Protoporphyrin + 3 Menaquinol ⇌ protoporphyrinogen(2-) + 3 Menaquinone | intracellular | 1.3.5.3 | CE10_4509 | -
MNXR56673_i: protoporphyrinogen-IX:oxygen oxidoreductase | 3 hydrogen peroxide + Protoporphyrin ⇌ protoporphyrinogen(2-) + 3 dioxygen | intracellular | 1.3.3.4 | CE10_4509 | -
MNXR5287_i: Hydroxymethylbilane hydro-lyase(cyclizing) | H2O + uroporphyrinogen III(8-) ⇌ preuroporphyrinogen(8-) | intracellular | 4.2.1.75 | CE10_4448 | -
MNXR2980_i: porphobilinogen:(4-[2-carboxyethyl]-3-[carboxymethyl]pyrrol-2-yl)methyltransferase (hydrolysing) | H2O + 4 porphobilinogen(1-) ⇌ 4 NH4(+) + preuroporphyrinogen(8-) | intracellular | 2.5.1.61, 4.2.1.24, 4.3.1.8 | CE10_4449 | -
MNXR59111_i: NADH:cob(III)alamine oxidoreductase | H(+) + 2 H2O + NAD(+) + 2 cob(II)alamin ⇌ 2 H(+) + NADH(2-) + 2 hydroxocobalamin | intracellular | 1.16.1.3 | CE10_4503 | -
MNXR4380_i: 5-aminolevulinate hydro-lyase (adding 5-aminolevulinate and cyclizing; porphobilinogen-forming) | H(+) + 2 H2O + porphobilinogen(1-) ⇌ 2 5-aminolevulinate | intracellular | 4.2.1.24 | CE10_0334 | -
MNXR55175_i: ATP:cob(I)yrinic acid-a,c-diamide Cobeta-adenosyltransferase | H(+) + ATP + Cob(I)yrinate a,c diamide ⇌ adenosylcob(III)yrinate a,c-diamide + triphosphate(4-) | intracellular | 2.5.1.17 | CE10_0725 or CE10_1510 | -
MNXR1053_i: ATP:cobinamide Cobeta-adenosyltransferase | H(+) + cob(I)inamide + ATP ⇌ triphosphate(4-) + adenosylcobinamide | intracellular | 2.5.1.17 | CE10_0725 or CE10_1510 | -
MNXR495_i: R05221 | H(+) + ADP + adenosylcobinamide phosphate(1-) ⇌ ATP + adenosylcobinamide | intracellular | 2.7.1.156 | CE10_2284 | -
MNXR60183_i: R06558 | H(+) + GTP + adenosylcobinamide ⇌ H(+) + GDP(2-) + adenosylcobinamide phosphate(1-) | intracellular | 2.7.1.156 | CE10_2284 | -
MNXR39725_i: ATP:cob(I)alamin Co-beta-adenosyltransferase | H(+) + ATP + cob(I)alamin ⇌ triphosphate(4-) + adenosylcobalamin | intracellular | 2.5.1.17 | CE10_2833 | -

Genes: CE10_3397, CE10_4046, CE10_4528, CE10_2819, CE10_4503, CE10_1889, CE10_0399, CE10_0447, CE10_2190, CE10_4677, CE10_4448, CE10_3891, CE10_4447, CE10_4449, CE10_0334, CE10_0158, CE10_1386, CE10_2781, CE10_0725, CE10_1510, CE10_2284, CE10_2833, CE10_2283, CE10_0636, CE10_2282, CE10_4509